A KEGG organism pathway
Organism: Salmonella enterica subsp. enterica serovar Enteritidis OLF-SE1-1019-1 (Prokaryotes > Bacteria > Enterobacteria > Salmonella)
Genes are placed on KEGG's reference pathway by orthology. The organism may not use every step.

Reactions:
Propenoyl-CoA <=> 3-Hydroxypropionyl-CoA. 3-Hydroxypropionyl-CoA <=> Propenoyl-CoA + H2O (R03045, EC 4.2.1.17). Catalysed by 3-hydroxyacyl-CoA dehydrogenase / enoyl-CoA hydratase / 3-hydroxybutyryl-CoA epimerase: fadJ (IY59_12325); 3-hydroxyacyl-CoA dehydrogenase / enoyl-CoA hydratase / 3-hydroxybutyryl-CoA epimerase / enoyl-CoA isomerase: fadB (IY59_19995).
beta-Alanine <=> 3-Oxopropanoate. beta-Alanine + 2-Oxoglutarate <=> 3-Oxopropanoate + L-Glutamate (R00908, EC 2.6.1.19). Catalysed by 4-aminobutyrate aminotransferase / (S)-3-amino-2-methylpropionate transaminase / 5-aminovalerate transaminase: IY59_13970.
beta-Alanine => Pantothenate. ATP + (R)-Pantoate + beta-Alanine <=> AMP + Diphosphate + Pantothenate (R02473, EC 6.3.2.1). Catalysed by pantoate--beta-alanine ligase: panC (IY59_00950).
L-Aspartate => beta-Alanine. L-Aspartate <=> beta-Alanine + CO2 (R00489, EC 4.1.1.11). Catalysed by aspartate 1-decarboxylase: IY59_00945.
5,6-Dihydrouracil <=> Uracil. 5,6-Dihydrouracil + NAD+ <=> Uracil + NADH + H+ (R00977, EC 1.3.1.1). Catalysed by dihydropyrimidine dehydrogenase (NAD+) subunit PreT: IY59_11320; dihydropyrimidine dehydrogenase (NAD+) subunit PreA: IY59_11325.
4-Aminobutyraldehyde => 4-Aminobutanoate. 4-Aminobutyraldehyde + NAD+ + H2O <=> 4-Aminobutanoate + NADH + H+ (R02549, EC 1.2.1.19). Catalysed by aminobutyraldehyde dehydrogenase: IY59_07720.

The pathway described above: beta-Alanine metabolism - Salmonella enterica subsp. enterica serovar Enteritidis OLF-SE1-1019-1
KEGG pathway senl00410
Class: Metabolism > Metabolism of other amino acids
